Transport reactions in Homo sapiens (part 9 of 20)
Subsystem of blankName (saracardoso/Metabolic_Models), a genome-scale metabolic model of Homo sapiens. It holds 4034 reactions and 586 genes.

reaction | equation | compartment | EC | gene rule | PMID
Bile Acid Intracellular Transport | taurochenodeoxycholate [extracellular] <-> taurochenodeoxycholate [cytosol] | several | 4.2.1.17 | - | -
Bile Acid Intracellular Transport | taurochenodeoxycholate [peroxisome] <-> taurochenodeoxycholate [cytosol] | several | - | - | -
MAR04271 | NADH [mitochondria] + NADP+ [mitochondria] + H+ [inner mitochondria] -> H+ [mitochondria] + NAD+ [mitochondria] + NADPH [mitochondria] | several | 1.6.1.1, 1.6.1.2 | NNT | 10216162, 12223207
MAR00004 | 1-acylglycerol-chylomicron pool [extracellular] -> 1-acylglycerol-chylomicron pool [cytosol] | several | - | - | - Closed in the default model.
MAR00015 | NEFA blood pool in -> 0.0048 (10Z)-heptadecenoic acid + 0.0016 (11Z,14Z)-eicosadienoic acid + 0.0016 (11Z,14Z,17Z)-eicosatrienoic acid + 0.0001 (13Z)-eicosenoic acid + 0.0001 (13Z)-octadecenoic acid + 0.0001 (13Z,16Z)-docosadienoic acid + 0.0001 (4Z,7Z,10Z,13Z,16Z)-DPA + 0.0001 (6Z,9Z)-octadecadienoic acid + 0.0001 (6Z,9Z,12Z,15Z,18Z)-TPA + 0.0001 (6Z,9Z,12Z,15Z,18Z,21Z)-THA + 0.0001 (7Z)-octadecenoic acid + 0.0001 (7Z)-tetradecenoic acid + 0.0001 (9E)-tetradecenoic acid + 0.0001 (9Z,12Z,15Z,18Z)-TTA + 0.0001 (9Z,12Z,15Z,18Z,21Z)-TPA + 0.0001 10,13,16,19-docosatetraenoic acid + 0.0001 10,13,16-docosatriynoic acid + 0.0001 12,15,18,21-tetracosatetraenoic acid + 0.0001 13,16,19-docosatrienoic acid + 0.0001 7-palmitoleic acid + 0.0001 8,11-eicosadienoic acid + 0.0001 9-eicosenoic acid + 0.0001 9-heptadecylenic acid + 0.0017 adrenic acid + 0.0137 arachidonate + 0.0007 behenic acid + 0.0005 cerotic acid + 0.0001 cis-cetoleic acid + 0.0002 cis-erucic acid + 0.0001 cis-gondoic acid + 0.0001 cis-vaccenic acid + 0.0046 DHA + 0.0025 dihomo-gamma-linolenate + 0.0019 DPA + 0.0011 eicosanoate + 0.0001 elaidate + 0.002 EPA + 0.0048 gamma-linolenate + 0.0001 henicosanoic acid + 0.0034 lauric acid + 0.0012 lignocerate + 0.071 linoleate + 0.0005 linolenate + 0.0056 margaric acid + 0.0005 mead acid + 0.0283 myristic acid + 0.0003 nervonic acid + 0.0001 nonadecylic acid + 0.3746 oleate + 0.0001 omega-3-arachidonic acid + 0.2949 palmitate + 0.0686 palmitolate + 0.003 pentadecylic acid + 0.0001 physeteric acid + 0.1031 stearate + 0.0001 stearidonic acid + 0.0002 tricosanoic acid + 0.0001 tridecylic acid + 0.0001 ximenic acid | extracellular | - | - | - Closed in the default model.
MAR00240 | (10Z)-heptadecenoic acid [extracellular] -> (10Z)-heptadecenoic acid [cytosol] | several | - | SLC27A6 or FABP3 or SLC27A1 or CD36 or SLC27A3 or FABP2 or FABP1 or FABP7 or FABP5 or SLC27A4 or FABP6 or FABP4 or FABP12 or FABP9 | -
MAR00243 | (10Z)-heptadecenoic acid [cytosol] + ATP [cytosol] + H2O [cytosol] -> (10Z)-heptadecenoic acid [extracellular] + ADP [cytosol] + H+ [cytosol] + Pi [cytosol] | several | - | ABCA1 | -
MAR00428 | (11Z,14Z)-eicosadienoic acid [extracellular] -> (11Z,14Z)-eicosadienoic acid [cytosol] | several | - | SLC27A6 or FABP3 or SLC27A1 or CD36 or SLC27A3 or FABP2 or FABP1 or FABP7 or FABP5 or SLC27A4 or FABP6 or FABP4 or FABP12 or FABP9 | -
MAR00431 | (11Z,14Z)-eicosadienoic acid [cytosol] + ATP [cytosol] + H2O [cytosol] -> (11Z,14Z)-eicosadienoic acid [extracellular] + ADP [cytosol] + H+ [cytosol] + Pi [cytosol] | several | - | ABCA1 | -
MAR00380 | (11Z,14Z,17Z)-eicosatrienoic acid [extracellular] -> (11Z,14Z,17Z)-eicosatrienoic acid [cytosol] | several | - | SLC27A6 or FABP3 or SLC27A1 or CD36 or SLC27A3 or FABP2 or FABP1 or FABP7 or FABP5 or SLC27A4 or FABP6 or FABP4 or FABP12 or FABP9 | -
MAR00383 | (11Z,14Z,17Z)-eicosatrienoic acid [cytosol] + ATP [cytosol] + H2O [cytosol] -> (11Z,14Z,17Z)-eicosatrienoic acid [extracellular] + ADP [cytosol] + H+ [cytosol] + Pi [cytosol] | several | - | ABCA1 | -
MAR00288 | (13Z)-eicosenoic acid [extracellular] -> (13Z)-eicosenoic acid [cytosol] | several | - | SLC27A6 or FABP3 or SLC27A1 or CD36 or SLC27A3 or FABP2 or FABP1 or FABP7 or FABP5 or SLC27A4 or FABP6 or FABP4 or FABP12 or FABP9 | -
MAR00291 | (13Z)-eicosenoic acid [cytosol] + ATP [cytosol] + H2O [cytosol] -> (13Z)-eicosenoic acid [extracellular] + ADP [cytosol] + H+ [cytosol] + Pi [cytosol] | several | - | ABCA1 | -
MAR00254 | (13Z)-octadecenoic acid [extracellular] -> (13Z)-octadecenoic acid [cytosol] | several | - | SLC27A6 or FABP3 or SLC27A1 or CD36 or SLC27A3 or FABP2 or FABP1 or FABP7 or FABP5 or SLC27A4 or FABP6 or FABP4 or FABP12 or FABP9 | -
MAR00257 | (13Z)-octadecenoic acid [cytosol] + ATP [cytosol] + H2O [cytosol] -> (13Z)-octadecenoic acid [extracellular] + ADP [cytosol] + H+ [cytosol] + Pi [cytosol] | several | - | ABCA1 | -
MAR00432 | (13Z,16Z)-docosadienoic acid [extracellular] -> (13Z,16Z)-docosadienoic acid [cytosol] | several | - | SLC27A6 or FABP3 or SLC27A1 or CD36 or SLC27A3 or FABP2 or FABP1 or FABP7 or FABP5 or SLC27A4 or FABP6 or FABP4 or FABP12 or FABP9 | -
MAR00435 | (13Z,16Z)-docosadienoic acid [cytosol] + ATP [cytosol] + H2O [cytosol] -> (13Z,16Z)-docosadienoic acid [extracellular] + ADP [cytosol] + H+ [cytosol] + Pi [cytosol] | several | - | ABCA1 | -
MAR00424 | (4Z,7Z,10Z,13Z,16Z)-DPA [extracellular] -> (4Z,7Z,10Z,13Z,16Z)-DPA [cytosol] | several | - | SLC27A6 or FABP3 or SLC27A1 or CD36 or SLC27A3 or FABP2 or FABP1 or FABP7 or FABP5 or SLC27A4 or FABP6 or FABP4 or FABP12 or FABP9 | -
MAR00427 | (4Z,7Z,10Z,13Z,16Z)-DPA [cytosol] + ATP [cytosol] + H2O [cytosol] -> (4Z,7Z,10Z,13Z,16Z)-DPA [extracellular] + ADP [cytosol] + H+ [cytosol] + Pi [cytosol] | several | - | ABCA1 | -
MAR00274 | (6Z,9Z)-octadecadienoic acid [extracellular] -> (6Z,9Z)-octadecadienoic acid [cytosol] | several | - | SLC27A6 or FABP3 or SLC27A1 or CD36 or SLC27A3 or FABP2 or FABP1 or FABP7 or FABP5 or SLC27A4 or FABP6 or FABP4 or FABP12 or FABP9 | - Closed in the default model.
MAR00277 | (6Z,9Z)-octadecadienoic acid [cytosol] + ATP [cytosol] + H2O [cytosol] -> (6Z,9Z)-octadecadienoic acid [extracellular] + ADP [cytosol] + H+ [cytosol] + Pi [cytosol] | several | - | ABCA1 | -
MAR00420 | (6Z,9Z,12Z,15Z,18Z)-TPA [extracellular] -> (6Z,9Z,12Z,15Z,18Z)-TPA [cytosol] | several | - | SLC27A6 or FABP3 or SLC27A1 or CD36 or SLC27A3 or FABP2 or FABP1 or FABP7 or FABP5 or SLC27A4 or FABP6 or FABP4 or FABP12 or FABP9 | -
MAR00423 | (6Z,9Z,12Z,15Z,18Z)-TPA [cytosol] + ATP [cytosol] + H2O [cytosol] -> (6Z,9Z,12Z,15Z,18Z)-TPA [extracellular] + ADP [cytosol] + H+ [cytosol] + Pi [cytosol] | several | - | ABCA1 | -
MAR00372 | (6Z,9Z,12Z,15Z,18Z,21Z)-THA [extracellular] -> (6Z,9Z,12Z,15Z,18Z,21Z)-THA [cytosol] | several | - | SLC27A6 or FABP3 or SLC27A1 or CD36 or SLC27A3 or FABP2 or FABP1 or FABP7 or FABP5 or SLC27A4 or FABP6 or FABP4 or FABP12 or FABP9 | -
MAR00375 | (6Z,9Z,12Z,15Z,18Z,21Z)-THA [cytosol] + ATP [cytosol] + H2O [cytosol] -> (6Z,9Z,12Z,15Z,18Z,21Z)-THA [extracellular] + ADP [cytosol] + H+ [cytosol] + Pi [cytosol] | several | - | ABCA1 | -
MAR00270 | (7Z)-octadecenoic acid [extracellular] -> (7Z)-octadecenoic acid [cytosol] | several | - | SLC27A6 or FABP3 or SLC27A1 or CD36 or SLC27A3 or FABP2 or FABP1 or FABP7 or FABP5 or SLC27A4 or FABP6 or FABP4 or FABP12 or FABP9 | - Closed in the default model.
MAR00273 | (7Z)-octadecenoic acid [cytosol] + ATP [cytosol] + H2O [cytosol] -> (7Z)-octadecenoic acid [extracellular] + ADP [cytosol] + H+ [cytosol] + Pi [cytosol] | several | - | ABCA1 | -
MAR00203 | (7Z)-tetradecenoic acid [extracellular] -> (7Z)-tetradecenoic acid [cytosol] | several | - | SLC27A6 or FABP3 or SLC27A1 or CD36 or SLC27A3 or FABP2 or FABP1 or FABP7 or FABP5 or SLC27A4 or FABP6 or FABP4 or FABP12 or FABP9 | - Closed in the default model.
MAR00207 | (7Z)-tetradecenoic acid [cytosol] + ATP [cytosol] + H2O [cytosol] -> (7Z)-tetradecenoic acid [extracellular] + ADP [cytosol] + H+ [cytosol] + Pi [cytosol] | several | - | ABCA1 | -
MAR00199 | (9E)-tetradecenoic acid [extracellular] -> (9E)-tetradecenoic acid [cytosol] | several | - | SLC27A6 or FABP3 or SLC27A1 or CD36 or SLC27A3 or FABP2 or FABP1 or FABP7 or FABP5 or SLC27A4 or FABP6 or FABP4 or FABP12 or FABP9 | - Closed in the default model.
MAR00202 | (9E)-tetradecenoic acid [cytosol] + ATP [cytosol] + H2O [cytosol] -> (9E)-tetradecenoic acid [extracellular] + ADP [cytosol] + H+ [cytosol] + Pi [cytosol] | several | - | ABCA1 | -
MAR00416 | (9Z,12Z,15Z,18Z)-TTA [extracellular] -> (9Z,12Z,15Z,18Z)-TTA [cytosol] | several | - | SLC27A6 or FABP3 or SLC27A1 or CD36 or SLC27A3 or FABP2 or FABP1 or FABP7 or FABP5 or SLC27A4 or FABP6 or FABP4 or FABP12 or FABP9 | -
MAR00419 | (9Z,12Z,15Z,18Z)-TTA [cytosol] + ATP [cytosol] + H2O [cytosol] -> (9Z,12Z,15Z,18Z)-TTA [extracellular] + ADP [cytosol] + H+ [cytosol] + Pi [cytosol] | several | - | ABCA1 | -
MAR00368 | (9Z,12Z,15Z,18Z,21Z)-TPA [extracellular] -> (9Z,12Z,15Z,18Z,21Z)-TPA [cytosol] | several | - | SLC27A6 or FABP3 or SLC27A1 or CD36 or SLC27A3 or FABP2 or FABP1 or FABP7 or FABP5 or SLC27A4 or FABP6 or FABP4 or FABP12 or FABP9 | -
MAR00371 | (9Z,12Z,15Z,18Z,21Z)-TPA [cytosol] + ATP [cytosol] + H2O [cytosol] -> (9Z,12Z,15Z,18Z,21Z)-TPA [extracellular] + ADP [cytosol] + H+ [cytosol] + Pi [cytosol] | several | - | ABCA1 | -
MAR00388 | 10,13,16,19-docosatetraenoic acid [extracellular] -> 10,13,16,19-docosatetraenoic acid [cytosol] | several | - | SLC27A6 or FABP3 or SLC27A1 or CD36 or SLC27A3 or FABP2 or FABP1 or FABP7 or FABP5 or SLC27A4 or FABP6 or FABP4 or FABP12 or FABP9 | -
MAR00391 | 10,13,16,19-docosatetraenoic acid [cytosol] + ATP [cytosol] + H2O [cytosol] -> 10,13,16,19-docosatetraenoic acid [extracellular] + ADP [cytosol] + H+ [cytosol] + Pi [cytosol] | several | - | ABCA1 | -
MAR00436 | 10,13,16-docosatriynoic acid [extracellular] -> 10,13,16-docosatriynoic acid [cytosol] | several | - | SLC27A6 or FABP3 or SLC27A1 or CD36 or SLC27A3 or FABP2 or FABP1 or FABP7 or FABP5 or SLC27A4 or FABP6 or FABP4 or FABP12 or FABP9 | -
MAR00439 | 10,13,16-docosatriynoic acid [cytosol] + ATP [cytosol] + H2O [cytosol] -> 10,13,16-docosatriynoic acid [extracellular] + ADP [cytosol] + H+ [cytosol] + Pi [cytosol] | several | - | ABCA1 | -
MAR00392 | 12,15,18,21-tetracosatetraenoic acid [extracellular] -> 12,15,18,21-tetracosatetraenoic acid [cytosol] | several | - | SLC27A6 or FABP3 or SLC27A1 or CD36 or SLC27A3 or FABP2 or FABP1 or FABP7 or FABP5 or SLC27A4 or FABP6 or FABP4 or FABP12 or FABP9 | -
MAR00395 | 12,15,18,21-tetracosatetraenoic acid [cytosol] + ATP [cytosol] + H2O [cytosol] -> 12,15,18,21-tetracosatetraenoic acid [extracellular] + ADP [cytosol] + H+ [cytosol] + Pi [cytosol] | several | - | ABCA1 | -
MAR00384 | 13,16,19-docosatrienoic acid [extracellular] -> 13,16,19-docosatrienoic acid [cytosol] | several | - | SLC27A6 or FABP3 or SLC27A1 or CD36 or SLC27A3 or FABP2 or FABP1 or FABP7 or FABP5 or SLC27A4 or FABP6 or FABP4 or FABP12 or FABP9 | -
MAR00387 | 13,16,19-docosatrienoic acid [cytosol] + ATP [cytosol] + H2O [cytosol] -> 13,16,19-docosatrienoic acid [extracellular] + ADP [cytosol] + H+ [cytosol] + Pi [cytosol] | several | - | ABCA1 | -
MAR00232 | 7-palmitoleic acid [extracellular] -> 7-palmitoleic acid [cytosol] | several | - | SLC27A6 or FABP3 or SLC27A1 or CD36 or SLC27A3 or FABP2 or FABP1 or FABP7 or FABP5 or SLC27A4 or FABP6 or FABP4 or FABP12 or FABP9 | - Closed in the default model.
MAR00235 | 7-palmitoleic acid [cytosol] + ATP [cytosol] + H2O [cytosol] -> 7-palmitoleic acid [extracellular] + ADP [cytosol] + H+ [cytosol] + Pi [cytosol] | several | - | ABCA1 | -
MAR00300 | 8,11-eicosadienoic acid [extracellular] -> 8,11-eicosadienoic acid [cytosol] | several | - | SLC27A6 or FABP3 or SLC27A1 or CD36 or SLC27A3 or FABP2 or FABP1 or FABP7 or FABP5 or SLC27A4 or FABP6 or FABP4 or FABP12 or FABP9 | -
MAR00303 | 8,11-eicosadienoic acid [cytosol] + ATP [cytosol] + H2O [cytosol] -> 8,11-eicosadienoic acid [extracellular] + ADP [cytosol] + H+ [cytosol] + Pi [cytosol] | several | - | ABCA1 | -
MAR00296 | 9-eicosenoic acid [extracellular] -> 9-eicosenoic acid [cytosol] | several | - | SLC27A6 or FABP3 or SLC27A1 or CD36 or SLC27A3 or FABP2 or FABP1 or FABP7 or FABP5 or SLC27A4 or FABP6 or FABP4 or FABP12 or FABP9 | -
MAR00299 | 9-eicosenoic acid [cytosol] + ATP [cytosol] + H2O [cytosol] -> 9-eicosenoic acid [extracellular] + ADP [cytosol] + H+ [cytosol] + Pi [cytosol] | several | - | ABCA1 | -
MAR00244 | 9-heptadecylenic acid [extracellular] -> 9-heptadecylenic acid [cytosol] | several | - | SLC27A6 or FABP3 or SLC27A1 or CD36 or SLC27A3 or FABP2 or FABP1 or FABP7 or FABP5 or SLC27A4 or FABP6 or FABP4 or FABP12 or FABP9 | -
MAR00247 | 9-heptadecylenic acid [cytosol] + ATP [cytosol] + H2O [cytosol] -> 9-heptadecylenic acid [extracellular] + ADP [cytosol] + H+ [cytosol] + Pi [cytosol] | several | - | ABCA1 | -
MAR00412 | adrenic acid [extracellular] -> adrenic acid [cytosol] | several | - | SLC27A6 or FABP3 or SLC27A1 or CD36 or SLC27A3 or FABP2 or FABP1 or FABP7 or FABP5 or SLC27A4 or FABP6 or FABP4 or FABP12 or FABP9 | -
MAR00415 | adrenic acid [cytosol] + ATP [cytosol] + H2O [cytosol] -> ADP [cytosol] + adrenic acid [extracellular] + H+ [cytosol] + Pi [cytosol] | several | - | ABCA1 | -
MAR08944 | adrenic acid [extracellular] + Na+ [extracellular] -> adrenic acid [cytosol] + Na+ [cytosol] | several | 6.2.1.- | SLC27A6 or SLC27A1 or SLC27A3 or SLC27A4 | - Closed in the default model.
MAR00312 | behenic acid [extracellular] -> behenic acid [cytosol] | several | - | SLC27A6 or FABP3 or SLC27A1 or CD36 or SLC27A3 or FABP2 or FABP1 or FABP7 or FABP5 or SLC27A4 or FABP6 or FABP4 or FABP12 or FABP9 | -
MAR00317 | ATP [cytosol] + behenic acid [cytosol] + H2O [cytosol] -> ADP [cytosol] + behenic acid [extracellular] + H+ [cytosol] + Pi [cytosol] | several | - | ABCA1 | -
MAR00340 | cerotic acid [extracellular] -> cerotic acid [cytosol] | several | - | SLC27A6 or FABP3 or SLC27A1 or CD36 or SLC27A3 or FABP2 or FABP1 or FABP7 or FABP5 or SLC27A4 or FABP6 or FABP4 or FABP12 or FABP9 | -
MAR00343 | ATP [cytosol] + cerotic acid [cytosol] + H2O [cytosol] -> ADP [cytosol] + cerotic acid [extracellular] + H+ [cytosol] + Pi [cytosol] | several | - | ABCA1 | -
MAR00322 | cis-cetoleic acid [extracellular] -> cis-cetoleic acid [cytosol] | several | - | SLC27A6 or FABP3 or SLC27A1 or CD36 or SLC27A3 or FABP2 or FABP1 or FABP7 or FABP5 or SLC27A4 or FABP6 or FABP4 or FABP12 or FABP9 | -
MAR00325 | ATP [cytosol] + cis-cetoleic acid [cytosol] + H2O [cytosol] -> ADP [cytosol] + cis-cetoleic acid [extracellular] + H+ [cytosol] + Pi [cytosol] | several | - | ABCA1 | -
MAR00318 | cis-erucic acid [extracellular] -> cis-erucic acid [cytosol] | several | - | SLC27A6 or FABP3 or SLC27A1 or CD36 or SLC27A3 or FABP2 or FABP1 or FABP7 or FABP5 or SLC27A4 or FABP6 or FABP4 or FABP12 or FABP9 | -
MAR00321 | ATP [cytosol] + cis-erucic acid [cytosol] + H2O [cytosol] -> ADP [cytosol] + cis-erucic acid [extracellular] + H+ [cytosol] + Pi [cytosol] | several | - | ABCA1 | -
MAR00292 | cis-gondoic acid [extracellular] -> cis-gondoic acid [cytosol] | several | - | SLC27A6 or FABP3 or SLC27A1 or CD36 or SLC27A3 or FABP2 or FABP1 or FABP7 or FABP5 or SLC27A4 or FABP6 or FABP4 or FABP12 or FABP9 | -
MAR00295 | ATP [cytosol] + cis-gondoic acid [cytosol] + H2O [cytosol] -> ADP [cytosol] + cis-gondoic acid [extracellular] + H+ [cytosol] + Pi [cytosol] | several | - | ABCA1 | -
Transport of 11-Cis-Eicosenoate, Active | ATP [cytosol] + cis-gondoic acid [extracellular] + H2O [cytosol] -> ADP [cytosol] + cis-gondoic acid [cytosol] + H+ [cytosol] + Pi [cytosol] | several | - | SLC27A5 or SLC27A6 or SLC27A1 or SLC27A2 or SLC27A3 or SLC27A4 | 16868315, 17901542, 16357361, 17495600 Closed in the default model.
MAR00258 | cis-vaccenic acid [extracellular] -> cis-vaccenic acid [cytosol] | several | - | SLC27A6 or FABP3 or SLC27A1 or CD36 or SLC27A3 or FABP2 or FABP1 or FABP7 or FABP5 or SLC27A4 or FABP6 or FABP4 or FABP12 or FABP9 | - Closed in the default model.
MAR00261 | ATP [cytosol] + cis-vaccenic acid [cytosol] + H2O [cytosol] -> ADP [cytosol] + cis-vaccenic acid [extracellular] + H+ [cytosol] + Pi [cytosol] | several | - | ABCA1 | -
MAR00376 | DHA [extracellular] -> DHA [cytosol] | several | - | SLC27A6 or FABP3 or SLC27A1 or CD36 or SLC27A3 or FABP2 or FABP1 or FABP7 or FABP5 or SLC27A4 or FABP6 or FABP4 or FABP12 or FABP9 | - Closed in the default model.
MAR00379 | ATP [cytosol] + DHA [cytosol] + H2O [cytosol] -> ADP [cytosol] + DHA [extracellular] + H+ [cytosol] + Pi [cytosol] | several | - | ABCA1 | -
MAR08945 | DHA [extracellular] + Na+ [extracellular] -> DHA [cytosol] + Na+ [cytosol] | several | 6.2.1.- | SLC27A6 or SLC27A1 or SLC27A3 or SLC27A4 | - Closed in the default model.
MAR00364 | DPA [extracellular] -> DPA [cytosol] | several | - | SLC27A6 or FABP3 or SLC27A1 or CD36 or SLC27A3 or FABP2 or FABP1 or FABP7 or FABP5 or SLC27A4 or FABP6 or FABP4 or FABP12 or FABP9 | -
MAR00367 | ATP [cytosol] + DPA [cytosol] + H2O [cytosol] -> ADP [cytosol] + DPA [extracellular] + H+ [cytosol] + Pi [cytosol] | several | - | ABCA1 | -
MAR00282 | eicosanoate [extracellular] -> eicosanoate [cytosol] | several | - | SLC27A6 or FABP3 or SLC27A1 or CD36 or SLC27A3 or FABP2 or FABP1 or FABP7 or FABP5 or SLC27A4 or FABP6 or FABP4 or FABP12 or FABP9 | -
MAR00287 | ATP [cytosol] + eicosanoate [cytosol] + H2O [cytosol] -> ADP [cytosol] + eicosanoate [extracellular] + H+ [cytosol] + Pi [cytosol] | several | - | ABCA1 | -
MAR08942 | eicosanoate [extracellular] + Na+ [extracellular] -> eicosanoate [cytosol] + Na+ [cytosol] | several | 6.2.1.- | SLC27A6 or SLC27A1 or SLC27A3 or SLC27A4 | - Closed in the default model.
Uptake of Arachidate | ATP [cytosol] + CoA [cytosol] + eicosanoate [extracellular] -> AMP [cytosol] + eicosanoyl-CoA [cytosol] + PPi [cytosol] | several | - | - | 10518211, 20086080, 12856180, 26635907
Fatty Acid Intracellular Transport | eicosanoyl-CoA [cytosol] <-> eicosanoyl-CoA [peroxisome] | several | - | - | -
MAR00266 | elaidate [extracellular] -> elaidate [cytosol] | several | - | SLC27A6 or FABP3 or SLC27A1 or CD36 or SLC27A3 or FABP2 or FABP1 or FABP7 or FABP5 or SLC27A4 or FABP6 or FABP4 or FABP12 or FABP9 | 12856180, 12883891, 11023036, 1554704, 18021224, 4553030, 793184, 8725559, 8781017, 12739169 Closed in the default model.
MAR00269 | ATP [cytosol] + elaidate [cytosol] + H2O [cytosol] -> ADP [cytosol] + elaidate [extracellular] + H+ [cytosol] + Pi [cytosol] | several | - | ABCA1 | 16858612
MAR00360 | EPA [extracellular] -> EPA [cytosol] | several | - | SLC27A6 or FABP3 or SLC27A1 or CD36 or SLC27A3 or FABP2 or FABP1 or FABP7 or FABP5 or SLC27A4 or FABP6 or FABP4 or FABP12 or FABP9 | -
MAR00363 | ATP [cytosol] + EPA [cytosol] + H2O [cytosol] -> ADP [cytosol] + EPA [extracellular] + H+ [cytosol] + Pi [cytosol] | several | - | ABCA1 | -
MAR02575 | EPA [cytosol] <-> EPA [peroxisome] | several | - | - | -
MAR02564 | EPA [cytosol] <-> EPA [nucleus] | several | - | - | -
MAR02585 | EPA + H+ + NADPH + O2 -> (18R)-HEPE + H2O + NADP+ | cytosol | 1.14.99.1 | PTGS2 or PTGS1 | -
Transport (ATP-Dependent) into Extracellular Space | (18R)-HEPE [cytosol] + ATP [cytosol] + H2O [cytosol] -> ADP [cytosol] + H+ [cytosol] + Pi [cytosol] + (18R)-HEPE [extracellular] | several | 3.6.3.44 | ABCC1 or ABCC4 | 18353444, 23945567
MAR02569 | EPA [cytosol] <-> EPA [endoplasmic reticulum] | several | - | - | -
MAR00308 | henicosanoic acid [extracellular] -> henicosanoic acid [cytosol] | several | - | SLC27A6 or FABP3 or SLC27A1 or CD36 or SLC27A3 or FABP2 or FABP1 or FABP7 or FABP5 or SLC27A4 or FABP6 or FABP4 or FABP12 or FABP9 | -
MAR00311 | ATP [cytosol] + H2O [cytosol] + henicosanoic acid [cytosol] -> ADP [cytosol] + H+ [cytosol] + henicosanoic acid [extracellular] + Pi [cytosol] | several | - | ABCA1 | -
MAR00187 | lauric acid [extracellular] -> lauric acid [cytosol] | several | - | SLC27A6 or FABP3 or SLC27A1 or CD36 or SLC27A3 or FABP2 or FABP1 or FABP7 or FABP5 or SLC27A4 or FABP6 or FABP4 or FABP12 or FABP9 | 12856180, 12883891, 11023036, 1554704, 18021224, 4553030, 793184, 8725559, 8781017, 12739169 Closed in the default model.
MAR00190 | ATP [cytosol] + H2O [cytosol] + lauric acid [cytosol] -> ADP [cytosol] + H+ [cytosol] + lauric acid [extracellular] + Pi [cytosol] | several | - | CA12 or CA2 or CA9 or CA14 or CA6 or CA1 or NAE1 or CA3 or ABCA1 or AP1G1 or CA4 or CA7 or CA5B or CA5A or CA8 or CA13 | 16858612
MAR00330 | lignocerate [extracellular] -> lignocerate [cytosol] | several | - | SLC27A6 or FABP3 or SLC27A1 or CD36 or SLC27A3 or FABP2 or FABP1 or FABP7 or FABP5 or SLC27A4 or FABP6 or FABP4 or FABP12 or FABP9 | 12856180, 12883891, 11023036, 1554704, 18021224, 4553030, 793184, 8725559, 8781017, 12739169
MAR00335 | ATP [cytosol] + H2O [cytosol] + lignocerate [cytosol] -> ADP [cytosol] + H+ [cytosol] + lignocerate [extracellular] + Pi [cytosol] | several | - | ABCA1 | 16858612
MAR08946 | lignocerate [extracellular] + Na+ [extracellular] -> lignocerate [cytosol] + Na+ [cytosol] | several | 6.2.1.- | SLC27A6 or SLC27A1 or SLC27A3 or SLC27A4 | - Closed in the default model.
Lignocerate Transport by FATP | ATP [cytosol] + CoA [cytosol] + lignocerate [extracellular] -> AMP [cytosol] + PPi [cytosol] + tetracosanoyl-CoA [cytosol] | several | - | SLC27A1 or SLC27A2 | -
MAR03019 | tetracosanoyl-CoA [cytosol] <-> tetracosanoyl-CoA [peroxisome] | several | - | ABCD1 | -
Transport of Lignocericyl Coenzyme A from Cytosol to Peroxisome. | ATP [cytosol] + H2O [cytosol] + tetracosanoyl-CoA [cytosol] -> ADP [cytosol] + H+ [cytosol] + Pi [cytosol] + tetracosanoyl-CoA [peroxisome] | several | - | ABCD1 and ABCD2 | 17039367, 11248239, 18854420
MAR00396 | linoleate [extracellular] -> linoleate [cytosol] | several | - | SLC27A6 or FABP3 or SLC27A1 or CD36 or SLC27A3 or FABP2 or FABP1 or FABP7 or FABP5 or SLC27A4 or FABP6 or FABP4 or FABP12 or FABP9 | 12883891, 12856180, 11023036, 1554704, 18021224, 4553030, 793184, 8725559, 8781017, 12739169 Closed in the default model.
MAR00399 | ATP [cytosol] + H2O [cytosol] + linoleate [cytosol] -> ADP [cytosol] + H+ [cytosol] + linoleate [extracellular] + Pi [cytosol] | several | - | ABCA1 | 16858612
Uptake of Linoleic Acid | ATP [cytosol] + CoA [cytosol] + linoleate [extracellular] -> AMP [cytosol] + linoleoyl-CoA [cytosol] + PPi [cytosol] | several | - | SLC27A4 | 10518211, 20086080, 12856180, 26635907
MAR03013 | ATP [cytosol] + H2O [cytosol] + linoleoyl-CoA [cytosol] -> ADP [cytosol] + H+ [cytosol] + linoleoyl-CoA [peroxisome] + Pi [cytosol] | several | - | IDH3G or PDZD4 or ABCD1 or SLC6A8 or PNCK or DUSP9 or SSR4 or SRPK3 or BCAP31 or PLXNB3 or L1CAM | 18619829
Transport Reaction | linoleoyl-CoA [cytosol] <-> linoleoyl-CoA [endoplasmic reticulum] | several | 2.3.1.15 | - | 17466261
MAR00236 | margaric acid [extracellular] -> margaric acid [cytosol] | several | - | SLC27A6 or FABP3 or SLC27A1 or CD36 or SLC27A3 or FABP2 or FABP1 or FABP7 or FABP5 or SLC27A4 or FABP6 or FABP4 or FABP12 or FABP9 | -
MAR00239 | ATP [cytosol] + H2O [cytosol] + margaric acid [cytosol] -> ADP [cytosol] + H+ [cytosol] + margaric acid [extracellular] + Pi [cytosol] | several | - | ABCA1 | -
MAR00304 | mead acid [extracellular] -> mead acid [cytosol] | several | - | SLC27A6 or FABP3 or SLC27A1 or CD36 or SLC27A3 or FABP2 or FABP1 or FABP7 or FABP5 or SLC27A4 or FABP6 or FABP4 or FABP12 or FABP9 | -
MAR00307 | ATP [cytosol] + H2O [cytosol] + mead acid [cytosol] -> ADP [cytosol] + H+ [cytosol] + mead acid [extracellular] + Pi [cytosol] | several | - | ABCA1 | -
MAR00195 | myristic acid [extracellular] -> myristic acid [cytosol] | several | - | SLC27A6 or FABP3 or SLC27A1 or CD36 or SLC27A3 or FABP2 or FABP1 or FABP7 or FABP5 or SLC27A4 or FABP6 or FABP4 or FABP12 or FABP9 | 12856180, 12883891, 11023036, 1554704, 18021224, 4553030, 793184, 8725559, 8781017, 12739169 Closed in the default model.
MAR00198 | ATP [cytosol] + H2O [cytosol] + myristic acid [cytosol] -> ADP [cytosol] + H+ [cytosol] + myristic acid [extracellular] + Pi [cytosol] | several | - | ABCA1 | 16858612
Uptake of Hexadecanoate | ATP [cytosol] + CoA [cytosol] + myristic acid [extracellular] -> AMP [cytosol] + myristoyl-CoA [cytosol] + PPi [cytosol] | several | - | - | 10518211, 20086080, 12856180, 26635907 Closed in the default model.
MAR00017 | SMCFA-blood-pool -> 0.125 butyrate + 0.125 decanoic acid + 0.125 heptylic acid + 0.125 hexanoic acid + 0.125 nonanoic acid + 0.125 octanoic acid + 0.125 undecylic acid + 0.125 valeric acid | extracellular | - | - | - Closed in the default model.
MAR00179 | decanoic acid [extracellular] -> decanoic acid [cytosol] | several | - | SLC27A6 or FABP3 or SLC27A1 or CD36 or SLC27A3 or FABP2 or FABP1 or FABP7 or FABP5 or SLC27A4 or FABP6 or FABP4 or FABP12 or FABP9 | 12856180, 12883891, 11023036, 1554704, 18021224, 4553030, 793184, 8725559, 8781017, 12739169 Closed in the default model.
ATP-Binding Cassette (ABC) Tcdb:3.A.1.211.1 | ATP [cytosol] + decanoic acid [cytosol] + H2O [cytosol] -> ADP [cytosol] + decanoic acid [extracellular] + H+ [cytosol] + Pi [cytosol] | several | 1.3.1.27 | ABCA1 | 16858612
MAR00170 | heptylic acid [extracellular] -> heptylic acid [cytosol] | several | - | SLC27A6 or FABP3 or SLC27A1 or CD36 or SLC27A3 or FABP2 or FABP1 or FABP7 or FABP5 or SLC27A4 or FABP6 or FABP4 or FABP12 or FABP9 | - Closed in the default model.
MAR00167 | hexanoic acid [extracellular] <-> hexanoic acid [cytosol] | several | - | SLC27A6 or FABP3 or SLC27A1 or CD36 or SLC27A3 or FABP2 or FABP1 or FABP7 or FABP5 or SLC27A4 or FABP6 or FABP4 or FABP12 or FABP9 | -
MAR00176 | nonanoic acid [extracellular] <-> nonanoic acid [cytosol] | several | - | SLC27A6 or FABP3 or SLC27A1 or CD36 or SLC27A3 or FABP2 or FABP1 or FABP7 or FABP5 or SLC27A4 or FABP6 or FABP4 or FABP12 or FABP9 | -
MAR00173 | octanoic acid [extracellular] <-> octanoic acid [cytosol] | several | - | SLC27A6 or FABP3 or SLC27A1 or CD36 or SLC27A3 or FABP2 or FABP1 or FABP7 or FABP5 or SLC27A4 or FABP6 or FABP4 or FABP12 or FABP9 | -
MAR00183 | undecylic acid [extracellular] -> undecylic acid [cytosol] | several | - | SLC27A6 or FABP3 or SLC27A1 or CD36 or SLC27A3 or FABP2 or FABP1 or FABP7 or FABP5 or SLC27A4 or FABP6 or FABP4 or FABP12 or FABP9 | - Closed in the default model.
MAR00164 | valeric acid [extracellular] <-> valeric acid [cytosol] | several | - | SLC27A6 or FABP3 or SLC27A1 or CD36 or SLC27A3 or FABP2 or FABP1 or FABP7 or FABP5 or SLC27A4 or FABP6 or FABP4 or FABP12 or FABP9 | -
MAR00440 | phytanic acid [extracellular] -> phytanic acid [cytosol] | several | - | - | -
MAR03478 | phytanic acid [cytosol] -> phytanic acid [peroxisome] | several | - | - | -
MAR00470 | ATP [cytosol] + bile-PC pool [cytosol] + H2O [cytosol] -> ADP [cytosol] + bile-PC pool [extracellular] + H+ [cytosol] + Pi [cytosol] | several | - | ABCB4 | 12663868, 16622704, 17404808
MAR00770 | glucosylceramide pool [cytosol] <-> glucosylceramide pool [extracellular] | several | - | GLTP | -
Endocytosis of Glucosylceramide | ATP [Golgi apparatus] + glucosylceramide pool [extracellular] + H2O [Golgi apparatus] -> ADP [Golgi apparatus] + glucosylceramide pool [Golgi apparatus] + H+ [Golgi apparatus] + Pi [Golgi apparatus] | several | - | - | - Closed in the default model.
MAR08146 | glucosylceramide pool [cytosol] <-> glucosylceramide pool [Golgi apparatus] | several | - | CERT1 | -
Vesicle Transport of Glucosylceramide from Golgi to Extracellular | glucosylceramide pool [Golgi apparatus] -> glucosylceramide pool [extracellular] | several | - | - | -
Endocytosis of Glucosylceramide | ATP [lysosome] + glucosylceramide pool [extracellular] + H2O [lysosome] -> ADP [lysosome] + glucosylceramide pool [lysosome] + H+ [lysosome] + Pi [lysosome] | several | - | - | - Closed in the default model.
MAR00782 | sphingosine-1-phosphate [cytosol] -> sphingosine-1-phosphate [extracellular] | several | - | - | - Closed in the default model.
MAR03858 | D-lactate [extracellular] + H+ [extracellular] -> D-lactate [cytosol] + H+ [cytosol] | several | - | SLC16A8 or SLC16A6 or SLC16A7 or SLC16A3 or SLC16A1 or SLC16A4 or SLC16A5 | -
MAR08513 | D-lactate [cytosol] + H+ [cytosol] <-> D-lactate [mitochondria] + H+ [mitochondria] | several | - | SLC16A1 | -
MAR03959 | O2- [cytosol] -> O2- [extracellular] | several | - | - | - Closed in the default model.
MAR03964 | ATP + H2O -> ADP + H+ + Pi | cytosol | - | - | - Closed in the default model.
MAR04062 | pyridoxal [cytosol] <-> pyridoxal [extracellular] | several | - | - | 14977409, 4469603
MAR04063 | pyridoxal-phosphate [cytosol] <-> pyridoxal-phosphate [extracellular] | several | - | - | 14977409
MAR04249 | xanthurenate [cytosol] <-> xanthurenate [extracellular] | several | - | - | 18124509, 6027578
MAR04432 | methylimidazoleacetic acid [cytosol] <-> methylimidazoleacetic acid [extracellular] | several | - | - | -
MAR04847 | adenine [cytosol] <-> adenine [extracellular] | several | - | SLC29A2 | 12838422, 168203, 3728675, 8438778, 12006583, 14747464, 16595656, 17187757, 17279066, 6778226, 7479738, 7419607, 1260500
MAR04848 | hypoxanthine [cytosol] <-> hypoxanthine [extracellular] | several | - | SLC29A2 | 12838422, 168203, 3728675, 8438778, 12006583, 14747464, 16595656, 17187757, 17279066, 6778226, 7479738, 7419607, 1260500
MAR04873 | NH3 [cytosol] -> NH3 [extracellular] | several | - | RHAG | 3888072 Closed in the default model.
MAR04882 | uracil [cytosol] <-> uracil [extracellular] | several | - | SLC29A2 | 12838422, 168203, 3728675, 8438778, 12006583, 14747464, 16595656, 17187757, 17279066, 6778226, 7479738, 7419607, 1260500
MAR04885 | H2O [cytosol] -> H2O [extracellular] | several | - | AQP6 or SLC5A1 or AQP8 or AQP10 or AQP5 or AQP7 or AQP3 or AQP2 or AQP4 or AQP1 or AQP7B | 3888072, 4684694 Closed in the default model.
MAR04896 | O2 [cytosol] <-> O2 [extracellular] | several | - | - | -
MAR04910 | 3 Na+ [extracellular] + Pi [extracellular] -> 3 Na+ [cytosol] + Pi [cytosol] | several | - | SLC17A2 or SLC17A3 or SLC17A1 or SLC34A1 or SLC17A4 or SLC34A2 | 12750889, 12759754, 12806205, 12811560 Closed in the default model.
MAR04911 | 3 Na+ [extracellular] + 2 Pi [extracellular] -> 3 Na+ [cytosol] + 2 Pi [cytosol] | several | - | SLC20A1 or SLC20A2 | -
MAR04912 | 2 Na+ [extracellular] + Pi [extracellular] -> 2 Na+ [cytosol] + Pi [cytosol] | several | - | SLC20A1 or SLC20A2 or SLC34A3 | - Closed in the default model.
MAR04919 | CO2 [cytosol] <-> CO2 [extracellular] | several | - | - | 3888072, 911815
MAR04938 | 3 Na+ [extracellular] + succinate [extracellular] -> 3 Na+ [cytosol] + succinate [cytosol] | several | - | SLC13A3 | 12739168, 12915942
MAR04939 | 2 Na+ [extracellular] + succinate [extracellular] -> 2 Na+ [cytosol] + succinate [cytosol] | several | - | SLC13A2 | - Closed in the default model.
MAR04947 | UTP [cytosol] <-> UTP [extracellular] | several | - | - | 179827, 9305892
MAR04948 | acetaldehyde [cytosol] <-> acetaldehyde [extracellular] | several | - | - | -
MAR04949 | urea [cytosol] <-> urea [extracellular] | several | - | AQP9 or SLC14A2 or SLC14A1 | 10505683, 10747366, 11546670, 12571750, 12856182, 8514890, 9124577
MAR04969 | nicotinamide [cytosol] <-> nicotinamide [extracellular] | several | - | - | 17928533
MAR04980 | thymine [cytosol] -> thymine [extracellular] | several | - | SLC29A2 | 12838422, 168203, 3728675, 8438778, 12006583, 14747464, 16595656, 17187757, 17279066, 6778226, 7479738, 7419607, 1260500 Closed in the default model.
MAR04985 | guanine [cytosol] -> guanine [extracellular] | several | - | SLC29A2 | 12838422, 168203, 3728675, 8438778, 12006583, 14747464, 16595656, 17187757, 17279066, 6778226, 7479738, 7419607, 1260500 Closed in the default model.
MAR04990 | H2S [cytosol] <-> H2S [extracellular] | several | - | - | -
MAR04993 | pyridoxine [cytosol] <-> pyridoxine [extracellular] | several | - | - | 14977409
MAR04994 | spermidine [cytosol] <-> spermidine [extracellular] | several | - | SLC22A1 | 1526979
MAR04996 | glucosamine [extracellular] -> glucosamine [cytosol] | several | - | SLC2A1 or SLC2A2 or SLC2A4 | 12750891
MAR05000 | ethanol [cytosol] <-> ethanol [extracellular] | several | - | - | -
MAR05002 | ribitol [cytosol] <-> ribitol [extracellular] | several | - | - | 15234337
MAR05005 | bilirubin [extracellular] + Na+ [extracellular] -> bilirubin [cytosol] + Na+ [cytosol] | several | - | CP | 11023036, 1554704, 18021224, 4553030, 8725559 Closed in the default model.
MAR05009 | NO [cytosol] <-> NO [extracellular] | several | - | - | -
MAR05010 | pyridoxamine [cytosol] <-> pyridoxamine [extracellular] | several | - | - | 14977409
MAR05011 | methylglyoxal [cytosol] <-> methylglyoxal [extracellular] | several | - | - | -
MAR05020 | D-3-amino-isobutanoate [cytosol] -> D-3-amino-isobutanoate [extracellular] | several | - | - | -
MAR05023 | NH4+ [cytosol] -> NH4+ [extracellular] | several | - | RHAG | - Closed in the default model.
MAR05198 | albumin [cytosol] -> albumin [extracellular] | several | - | - | 15843442, 2396980, 3578517, 9160046 Closed in the default model.
MAR05197 | albumin [extracellular] -> albumin [lysosome] | several | - | - | 15843442, 2396980, 3578517, 9160046 Closed in the default model.
MAR05200 | antichymotrypsin [cytosol] -> antichymotrypsin [extracellular] | several | - | - | - Closed in the default model.
MAR05199 | antichymotrypsin [extracellular] -> antichymotrypsin [lysosome] | several | - | - | - Closed in the default model.
MAR05202 | antitrypsin [cytosol] -> antitrypsin [extracellular] | several | - | - | 12023832, 15843442, 2396980, 3578517, 7544533, 9160046 Closed in the default model.
MAR05201 | antitrypsin [extracellular] -> antitrypsin [lysosome] | several | - | - | 12023832, 15843442, 2396980, 3578517, 7544533, 9160046 Closed in the default model.
MAR05206 | apoA1 [cytosol] <-> apoA1 [extracellular] | several | - | - | 15976321, 16680030
MAR05204 | apoA1 [extracellular] -> apoA1 [lysosome] | several | - | - | 12006608 Closed in the default model.
MAR05213 | fibrinogen [cytosol] -> fibrinogen [extracellular] | several | - | - | 10766195, 11460506, 18676163, 2695254 Closed in the default model.
MAR05212 | fibrinogen [extracellular] -> fibrinogen [lysosome] | several | - | - | 10766195, 11460506, 18676163, 2695254 Closed in the default model.
MAR05215 | haptoglobin [cytosol] -> haptoglobin [extracellular] | several | - | - | - Closed in the default model.
MAR05214 | haptoglobin [extracellular] -> haptoglobin [lysosome] | several | - | - | - Closed in the default model.
MAR05216 | plasminogen [cytosol] -> plasminogen [extracellular] | several | - | - | - Closed in the default model.
MAR05217 | plasminogen [extracellular] -> plasminogen [lysosome] | several | - | - | - Closed in the default model.
MAR05219 | prothrombin [cytosol] -> prothrombin [extracellular] | several | - | - | - Closed in the default model.
MAR05218 | prothrombin [extracellular] -> prothrombin [lysosome] | several | - | - | - Closed in the default model.
MAR05221 | MAM00186c [cytosol] <-> MAM00186s [extracellular] | several | - | - | -
MAR05220 | MAM00186s [extracellular] -> MAM00186l [lysosome] | several | - | - | - Closed in the default model.
MAR05231 | LPL [cytosol] -> LPL [extracellular] | several | - | - | - Closed in the default model.
MAR05232 | HDL remnant [extracellular] -> HDL remnant [lysosome] | several | - | - | - Closed in the default model.
MAR05236 | HDL [endoplasmic reticulum] -> HDL [extracellular] | several | - | - | - Closed in the default model.
MAR05237 | LDL remnant [extracellular] -> LDL remnant [lysosome] | several | - | - | -
MAR05240 | LDL [endoplasmic reticulum] -> LDL [extracellular] | several | - | - | - Closed in the default model.
MAR05246 | chylomicron remnant [extracellular] -> chylomicron remnant [lysosome] | several | - | LDLR | -
MAR05295 | ATP [cytosol] + H2O [cytosol] + K+ [extracellular] + Na+ [cytosol] -> ADP [cytosol] + H+ [cytosol] + K+ [cytosol] + Na+ [extracellular] + Pi [cytosol] | several | 3.6.3.9 | (ATP1B4 and FXYD2 and ATP1A1) or (ATP1A2 and ATP1B2 and FXYD2) or (ATP1A2 and ATP1B3 and FXYD2) or (ATP1B4 and ATP1A3 and FXYD2) or (ATP1A3 and FXYD2 and ATP1B1) or (ATP1A3 and ATP1B2 and FXYD2) or (ATP1B3 and ATP1A3 and FXYD2) or (ATP1B4 and ATP1A4 and FXYD2) or (ATP1A4 and FXYD2 and ATP1B1) or (ATP1B2 and ATP1A4 and FXYD2) or (ATP1B3 and ATP1A4 and FXYD2) or (FXYD2 and ATP1B1 and ATP1A1) or (ATP1B2 and FXYD2 and ATP1A1) or (ATP1B3 and FXYD2 and ATP1A1) or (ATP1A2 and ATP1B4 and FXYD2) or (ATP1A2 and FXYD2 and ATP1B1) | 2835623, 6258180
MAR05296 | methanol [cytosol] <-> methanol [extracellular] | several | - | - | -
MAR05303 | ATP [cytosol] <-> ATP [extracellular] | several | - | - | 10913128, 11147574, 11557556, 12269403, 14613890, 15210701, 15958381, 17124168, 179827, 18697206, 3031070, 3244197, 9305892
MAR05413 | H+ [extracellular] + Pi [extracellular] -> H+ [cytosol] + Pi [cytosol] | several | - | SLC20A1 or SLC20A2 | -
MAR05429 | ATP [cytosol] + H2O [cytosol] + 2 K+ [extracellular] + 3 Na+ [cytosol] -> ADP [cytosol] + H+ [cytosol] + 2 K+ [cytosol] + 3 Na+ [extracellular] + Pi [cytosol] | several | - | (ATP1B4 and FXYD2 and ATP1A1) or (ATP1A2 and ATP1B2 and FXYD2) or (ATP1A2 and ATP1B3 and FXYD2) or (ATP1B4 and ATP1A3 and FXYD2) or (ATP1A3 and FXYD2 and ATP1B1) or (ATP1A3 and ATP1B2 and FXYD2) or (ATP1B3 and ATP1A3 and FXYD2) or (ATP1B4 and ATP1A4 and FXYD2) or (ATP1A4 and FXYD2 and ATP1B1) or (ATP1B2 and ATP1A4 and FXYD2) or (ATP1B3 and ATP1A4 and FXYD2) or (FXYD2 and ATP1B1 and ATP1A1) or (ATP1B2 and FXYD2 and ATP1A1) or (ATP1B3 and FXYD2 and ATP1A1) or (ATP1A2 and ATP1B4 and FXYD2) or (ATP1A2 and FXYD2 and ATP1B1) | -